One subsystem of AGORA2 Lachnobacterium bovis DSM 14045, a genome-scale metabolic model of Lachnobacterium bovis DSM 14045, version 2.01: 4 reactions and 4 genes.
Reactions are grouped by the subsystem they have in other AGORA2 strains.

reaction | equation | compartment | EC | gene rule | PMID
Oxaloacetate Decarboxylase | H+ + Oxaloacetate → CO2 + Pyruvate | cytoplasm | 1.1.1.38, 1.1.1.40, 4.1.1.-, 4.1.1.3 | BLV79_RS01655 or BLV79_RS01660 | -
ATP:(R)-Glycerate 3-Phosphotransferase Ec:2.7.1.31 | ATP + D-glycerate → 3-Phospho-D-glycerate + ADP + H+ | cytoplasm | 2.7.1.31 | BLV79_RS06310 | -
Isocitrate:NADP+ Oxidoreductase (Decarboxylating) Ec:1.1.1.42 | Isocitrate + NADP+ ⇌ oxalatosuccinate(3-) + H+ + NADPH | cytoplasm | 1.1.1.42 | BLV79_RS01175 | -
Oxalosuccinate:NADP+ Oxidoreductase (Decarboxylating) Ec:1.1.1.42 | oxalatosuccinate(3-) + H+ → 2-Oxoglutarate + CO2 | cytoplasm | 1.1.1.42 | BLV79_RS01175 | -

Subsystem: Unassigned